AGORA2 Escherichia coli PA47: Fatty acid synthesis
Organism: Escherichia coli PA47
126 reactions and 10 genes.

reaction | equation | compartment | EC | gene rule | PMID
3OAS2M3: 2-methylpropionyl-ACPmalonyl-[acyl-carrier-protein] C-acyltransferase (decarboxylating) | 2-methylpropionyl-ACP,isobutyryl-ACP + H+ + Malonyl-[acyl-carrier protein] -> 4-methyl-3-oxo-pentanoyl-ACP + acyl carrier protein + CO2 | cytosol | 2.3.1.41 | BC45_RS16875 and (BC45_RS16855 or BC45_RS17620) | -
3OAR4M5: 4-methyl-3-oxo-pentanoyl-ACPNADP+ oxidoreductase | 4-methyl-3-oxo-pentanoyl-ACP + H+ + NADPH <-> 4-methyl-3-hydroxy-pentanoyl-ACP + NADP+ | cytosol | 1.1.1.100 | BC45_RS17640 or BC45_RS16865 | -
3OAS3M4: 3-methylbutanoyl-ACPmalonyl-[acyl-carrier-protein] C-acyltransferase (decarboxylating) | 3-methylbutanoyl-ACP,isovaleryl-ACP + H+ + Malonyl-[acyl-carrier protein] -> 5-methyl-3-oxo-hexanoyl-ACP + acyl carrier protein + CO2 | cytosol | 2.3.1.41 | BC45_RS16875 and (BC45_RS17620 or BC45_RS16855) | -
3OAR5M6: 5-methyl-3-oxo-hexanoyl-ACPNADP+ oxidoreductase | 5-methyl-3-oxo-hexanoyl-ACP + H+ + NADPH <-> 5-methyl-3-hydroxy-hexanoyl-ACP + NADP+ | cytosol | 1.1.1.100 | BC45_RS17640 or BC45_RS16865 | -
3HAD5M6: 5-methyl-3-hydroxy-hexanoyl-ACP hydro-lyase | 5-methyl-3-hydroxy-hexanoyl-ACP -> 5-methyl-trans-hex-2-enoyl-ACP + H2O | cytosol | 4.2.1.59 | - | -
EAR5M6x: 5-methyl-trans-hex-2-enoyl-ACPNAD+ oxidoreductase (A-specific) | 5-methyl-trans-hex-2-enoyl-ACP + H+ + NADH -> 5-methyl-hexanoyl-ACP + NAD+ | cytosol | 1.3.1.9 | BC45_RS15600 | -
3OAS5M6: 5-methyl-hexanoyl-ACPmalonyl-[acyl-carrier-protein] C-acyltransferase (decarboxylating) | 5-methyl-hexanoyl-ACP + H+ + Malonyl-[acyl-carrier protein] -> 7-methyl-3-oxo-octanoyl-ACP + acyl carrier protein + CO2 | cytosol | 2.3.1.41 | BC45_RS16875 and (BC45_RS17620 or BC45_RS16855) | -
3OAR7M8: 7-methyl-3-oxo-octanoyl-ACPNADP+ oxidoreductase | 7-methyl-3-oxo-octanoyl-ACP + H+ + NADPH <-> 7-methyl-3-hydroxy-octanoyl-ACP + NADP+ | cytosol | 1.1.1.100 | BC45_RS16865 or BC45_RS17640 | -
3HAD7M8: 7-methyl-3-hydroxy-octanoyl-ACP hydro-lyase | 7-methyl-3-hydroxy-octanoyl-ACP -> 7-methyl-trans-oct-2-enoyl-ACP + H2O | cytosol | 4.2.1.59 | - | -
EAR7M8x: 7-methyl-trans-oct-2-enoyl-ACPNAD+ oxidoreductase (A-specific) | 7-methyl-trans-oct-2-enoyl-ACP + H+ + NADH -> 7-methyl-octanoyl-ACP + NAD+ | cytosol | 1.3.1.9 | BC45_RS15600 | -
3OAS7M8: 7-methyl-octanoyl-ACPmalonyl-[acyl-carrier-protein] C-acyltransferase (decarboxylating) | 7-methyl-octanoyl-ACP + H+ + Malonyl-[acyl-carrier protein] -> 9-methyl-3-oxo-decanoyl-ACP + acyl carrier protein + CO2 | cytosol | 2.3.1.41 | (BC45_RS17620 or BC45_RS16855) and BC45_RS16875 | -
3OAR9M10: 9-methyl-3-oxo-decanoyl-ACPNADP+ oxidoreductase | 9-methyl-3-oxo-decanoyl-ACP + H+ + NADPH <-> 9-methyl-3-hydroxy-decanoyl-ACP + NADP+ | cytosol | 1.1.1.100 | BC45_RS17640 or BC45_RS16865 | -
3HAD9M10: 9-methyl-3-hydroxy-decanoyl-ACP hydro-lyase | 9-methyl-3-hydroxy-decanoyl-ACP -> 9-methyl-trans-dec-2-enoyl-ACP + H2O | cytosol | 4.2.1.59 | - | -
EAR9M10x: 9-methyl-trans-dec-2-enoyl-ACPNAD+ oxidoreductase (A-specific) | 9-methyl-trans-dec-2-enoyl-ACP + H+ + NADH -> 9-methyl-decanoyl-ACP + NAD+ | cytosol | 1.3.1.9 | BC45_RS15600 | -
3OAS9M10: 9-methyl-decanoyl-ACPmalonyl-[acyl-carrier-protein] C-acyltransferase (decarboxylating) | 9-methyl-decanoyl-ACP + H+ + Malonyl-[acyl-carrier protein] -> 11-methyl-3-oxo-dodecanoyl-ACP + acyl carrier protein + CO2 | cytosol | 2.3.1.41 | (BC45_RS17620 or BC45_RS16855) and BC45_RS16875 | -
3OAR11M12: 11-methyl-3-oxo-dodecanoyl-ACPNADP+ oxidoreductase | 11-methyl-3-oxo-dodecanoyl-ACP + H+ + NADPH <-> 11-methyl-3-hydroxy-dodecanoyl-ACP + NADP+ | cytosol | 1.1.1.100 | BC45_RS16865 or BC45_RS17640 | -
3HAD11M12: 11-methyl-3-hydroxy-dodecanoyl-ACP hydro-lyase | 11-methyl-3-hydroxy-dodecanoyl-ACP -> 11-methyl-trans-dodec-2-enoyl-ACP + H2O | cytosol | 4.2.1.59 | - | -
EAR11M12x: 11-methyl-trans-dodec-2-enoyl-ACPNAD+ oxidoreductase (A-specific) | 11-methyl-trans-dodec-2-enoyl-ACP + H+ + NADH -> 11-methyl-dodecanoyl-ACP + NAD+ | cytosol | 1.3.1.9 | BC45_RS15600 | -
3OAS11M12: 11-methyl-dodecanoyl-ACPmalonyl-[acyl-carrier-protein] C-acyltransferase (decarboxylating) | 11-methyl-dodecanoyl-ACP + H+ + Malonyl-[acyl-carrier protein] -> 13-methyl-3-oxo-tetra-decanoyl-ACP + acyl carrier protein + CO2 | cytosol | 2.3.1.41 | BC45_RS16875 and (BC45_RS17620 or BC45_RS16855) | -
3OAR13M14: 13-methyl-3-oxo-tetra-decanoyl-ACPNADP+ oxidoreductase | 13-methyl-3-oxo-tetra-decanoyl-ACP + H+ + NADPH <-> 13-methyl-3-hydroxy-tetra-decanoyl-ACP + NADP+ | cytosol | 1.1.1.100 | BC45_RS17640 or BC45_RS16865 | -
3HAD13M14: 13-methyl-3-hydroxy-tetra-decanoyl-ACP hydro-lyase | 13-methyl-3-hydroxy-tetra-decanoyl-ACP -> 13-methyl-trans-tetra-dec-2-enoyl-ACP + H2O | cytosol | 4.2.1.59 | - | -
EAR13M14x: 13-methyl-trans-tetra-dec-2-enoyl-ACPNAD+ oxidoreductase (A-specific) | 13-methyl-trans-tetra-dec-2-enoyl-ACP + H+ + NADH -> 13-methyl-tetra-decanoyl-ACP + NAD+ | cytosol | 1.3.1.9 | BC45_RS15600 | -
3OAS13M14: 13-methyl-tetra-decanoyl-ACPmalonyl-[acyl-carrier-protein] C-acyltransferase (decarboxylating) | 13-methyl-tetra-decanoyl-ACP + H+ + Malonyl-[acyl-carrier protein] -> 15-methyl-3-oxo-hexa-decanoyl-ACP + acyl carrier protein + CO2 | cytosol | 2.3.1.41 | (BC45_RS16855 or BC45_RS17620) and BC45_RS16875 | -
3OAR15M16: 15-methyl-3-oxo-hexa-decanoyl-ACPNADP+ oxidoreductase | 15-methyl-3-oxo-hexa-decanoyl-ACP + H+ + NADPH <-> 15-methyl-3-hydroxy-hexa-decanoyl-ACP + NADP+ | cytosol | 1.1.1.100 | BC45_RS17640 or BC45_RS16865 | -
3HAD15M16: 15-methyl-3-hydroxy-hexa-decanoyl-ACP hydro-lyase | 15-methyl-3-hydroxy-hexa-decanoyl-ACP -> 15-methyl-trans-hexa-dec-2-enoyl-ACP + H2O | cytosol | 4.2.1.59 | - | -
EAR15M16x: 15-methyl-trans-hexa-dec-2-enoyl-ACPNAD+ oxidoreductase (A-specific) | 15-methyl-trans-hexa-dec-2-enoyl-ACP + H+ + NADH -> 15-methyl-hexa-decanoyl-ACP + NAD+ | cytosol | 1.3.1.9 | BC45_RS15600 | -
3OAS4M3O6: 4-methyl-3-oxo-hexanoyl-ACPmalonyl-[acyl-carrier-protein] C-acyltransferase (decarboxylating) | 2-methylbutanoyl-ACP,2-methylbutyryl-ACP + H+ + Malonyl-[acyl-carrier protein] -> 4-methyl-3-oxo-hexanoyl-ACP + acyl carrier protein + CO2 | cytosol | 2.3.1.41 | BC45_RS16875 and (BC45_RS16855 or BC45_RS17620) | -
3OAR4M6: 4-methyl-3-oxo-hexanoyl-ACPNADP+ oxidoreductase | 4-methyl-3-oxo-hexanoyl-ACP + H+ + NADPH <-> 4-methyl-3-hydroxy-hexanoyl-ACP + NADP+ | cytosol | 1.1.1.100 | BC45_RS16865 or BC45_RS17640 | -
3HAD4M6: 4-methyl-3-hydroxy-hexanoyl-ACP hydro-lyase | 4-methyl-3-hydroxy-hexanoyl-ACP -> 4-methyl-trans-hex-2-enoyl-ACP + H2O | cytosol | 4.2.1.59 | - | -
EAR4M6x: 4-methyl-trans-hex-2-enoyl-ACPNAD+ oxidoreductase (A-specific) | 4-methyl-trans-hex-2-enoyl-ACP + H+ + NADH -> 4-methyl-hexanoyl-ACP + NAD+ | cytosol | 1.3.1.9 | BC45_RS15600 | -
3OAS4M6: 4-methyl-hexanoyl-ACPmalonyl-[acyl-carrier-protein] C-acyltransferase (decarboxylating) | 4-methyl-hexanoyl-ACP + H+ + Malonyl-[acyl-carrier protein] -> 6-methyl-3-oxo-octanoyl-ACP + acyl carrier protein + CO2 | cytosol | 2.3.1.41 | BC45_RS16875 and (BC45_RS16855 or BC45_RS17620) | -
3OAR6M8: 6-methyl-3-oxo-octanoyl-ACPNADP+ oxidoreductase | 6-methyl-3-oxo-octanoyl-ACP + H+ + NADPH <-> 6-methyl-3-hydroxy-octanoyl-ACP + NADP+ | cytosol | 1.1.1.100 | BC45_RS16865 or BC45_RS17640 | -
3HAD6M8: 6-methyl-3-hydroxy-octanoyl-ACP hydro-lyase | 6-methyl-3-hydroxy-octanoyl-ACP -> 6-methyl-trans-oct-2-enoyl-ACP + H2O | cytosol | 4.2.1.59 | - | -
EAR6M8x: 6-methyl-trans-oct-2-enoyl-ACPNAD+ oxidoreductase (A-specific) | 6-methyl-trans-oct-2-enoyl-ACP + H+ + NADH -> 6-methyl-octanoyl-ACP + NAD+ | cytosol | 1.3.1.9 | BC45_RS15600 | -
3OAS6M8: 6-methyl-octanoyl-ACPmalonyl-[acyl-carrier-protein] C-acyltransferase (decarboxylating) | 6-methyl-octanoyl-ACP + H+ + Malonyl-[acyl-carrier protein] -> 8-methyl-3-oxo-decanoyl-ACP + acyl carrier protein + CO2 | cytosol | 2.3.1.41 | BC45_RS16875 and (BC45_RS17620 or BC45_RS16855) | -
3OAR8M10: 8-methyl-3-oxo-decanoyl-ACPNADP+ oxidoreductase | 8-methyl-3-oxo-decanoyl-ACP + H+ + NADPH <-> 8-methyl-3-hydroxy-decanoyl-ACP + NADP+ | cytosol | 1.1.1.100 | BC45_RS17640 or BC45_RS16865 | -
3HAD8M10: 8-methyl-3-hydroxy-decanoyl-ACP hydro-lyase | 8-methyl-3-hydroxy-decanoyl-ACP -> 8-methyl-trans-dec-2-enoyl-ACP + H2O | cytosol | 4.2.1.59 | - | -
EAR8M10x: 8-methyl-trans-dec-2-enoyl-ACPNAD+ oxidoreductase (A-specific) | 8-methyl-trans-dec-2-enoyl-ACP + H+ + NADH -> 8-methyl-decanoyl-ACP + NAD+ | cytosol | 1.3.1.9 | BC45_RS15600 | -
3OAS8M10: 8-methyl-decanoyl-ACPmalonyl-[acyl-carrier-protein] C-acyltransferase (decarboxylating) | 8-methyl-decanoyl-ACP + H+ + Malonyl-[acyl-carrier protein] -> 10-methyl-3-oxo-dodecanoyl-ACP + acyl carrier protein + CO2 | cytosol | 2.3.1.41 | BC45_RS16875 and (BC45_RS16855 or BC45_RS17620) | -
3OAR10M12: 10-methyl-3-oxo-dodecanoyl-ACPNADP+ oxidoreductase | 10-methyl-3-oxo-dodecanoyl-ACP + H+ + NADPH <-> 10-methyl-3-hydroxy-dodecanoyl-ACP + NADP+ | cytosol | 1.1.1.100 | BC45_RS16865 or BC45_RS17640 | -
3HAD10M12: 10-methyl-3-hydroxy-dodecanoyl-ACP hydro-lyase | 10-methyl-3-hydroxy-dodecanoyl-ACP -> 10-methyl-trans-dodec-2-enoyl-ACP + H2O | cytosol | 4.2.1.59 | - | -
EAR10M12x: 10-methyl-trans-dodec-2-enoyl-ACPNAD+ oxidoreductase (A-specific) | 10-methyl-trans-dodec-2-enoyl-ACP + H+ + NADH -> 10-methyl-dodecanoyl-ACP + NAD+ | cytosol | 1.3.1.9 | BC45_RS15600 | -
3OAS10M12: 10-methyl-dodecanoyl-ACPmalonyl-[acyl-carrier-protein] C-acyltransferase (decarboxylating) | 10-methyl-dodecanoyl-ACP + H+ + Malonyl-[acyl-carrier protein] -> 12-methyl-3-oxo-tetra-decanoyl-ACP + acyl carrier protein + CO2 | cytosol | 2.3.1.41 | (BC45_RS16855 or BC45_RS17620) and BC45_RS16875 | -
3OAR12M14: 12-methyl-3-oxo-tetra-decanoyl-ACPNADP+ oxidoreductase | 12-methyl-3-oxo-tetra-decanoyl-ACP + H+ + NADPH <-> 12-methyl-3-hydroxy-tetra-decanoyl-ACP + NADP+ | cytosol | 1.1.1.100 | BC45_RS16865 or BC45_RS17640 | -
3HAD12M14: 12-methyl-3-hydroxy-tetra-decanoyl-ACP hydro-lyase | 12-methyl-3-hydroxy-tetra-decanoyl-ACP -> 12-methyl-trans-tetra-dec-2-enoyl-ACP + H2O | cytosol | 4.2.1.59 | - | -
EAR12M14x: 12-methyl-trans-tetra-dec-2-enoyl-ACPNAD+ oxidoreductase (A-specific) | 12-methyl-trans-tetra-dec-2-enoyl-ACP + H+ + NADH -> 12-methyl-tetra-decanoyl-ACP + NAD+ | cytosol | 1.3.1.9 | BC45_RS15600 | -
3OAS12M14: 12-methyl-tetra-decanoyl-ACPmalonyl-[acyl-carrier-protein] C-acyltransferase (decarboxylating) | 12-methyl-tetra-decanoyl-ACP + H+ + Malonyl-[acyl-carrier protein] -> 14-methyl-3-oxo-hexa-decanoyl-ACP + acyl carrier protein + CO2 | cytosol | 2.3.1.41 | (BC45_RS17620 or BC45_RS16855) and BC45_RS16875 | -
3OAR14M16: 14-methyl-3-oxo-hexa-decanoyl-ACPNADP+ oxidoreductase | 14-methyl-3-oxo-hexa-decanoyl-ACP + H+ + NADPH <-> 14-methyl-3-hydroxy-hexa-decanoyl-ACP + NADP+ | cytosol | 1.1.1.100 | BC45_RS16865 or BC45_RS17640 | -
3HAD14M16: 14-methyl-3-hydroxy-hexa-decanoyl-ACP hydro-lyase | 14-methyl-3-hydroxy-hexa-decanoyl-ACP -> 14-methyl-trans-hexa-dec-2-enoyl-ACP + H2O | cytosol | 4.2.1.59 | - | -
EAR14M16x: 14-methyl-trans-hexa-dec-2-enoyl-ACPNAD+ oxidoreductase (A-specific) | 14-methyl-trans-hexa-dec-2-enoyl-ACP + H+ + NADH -> 14-methyl-hexa-decanoyl-ACP + NAD+ | cytosol | 1.3.1.9 | BC45_RS15600 | -
EAR10M11x: 10-methyl-trans-undec-2-enoyl-ACPNAD+ oxidoreductase (A-specific) | 10-methyl-trans-undec-2-enoyl-ACP + H+ + NADH -> 10-methyl-undecanoyl-ACP + NAD+ | cytosol | 1.3.1.9 | BC45_RS15600 | -
3OAS10M11: 10-methyl-undecanoyl-ACPmalonyl-[acyl-carrier-protein] C-acyltransferase (decarboxylating) | 10-methyl-undecanoyl-ACP + H+ + Malonyl-[acyl-carrier protein] -> 12-methyl-3-oxo-tridecanoyl-ACP + acyl carrier protein + CO2 | cytosol | 2.3.1.41 | BC45_RS16875 and (BC45_RS16855 or BC45_RS17620) | -
3OAR12M13: 12-methyl-3-oxo-tridecanoyl-ACPNADP+ oxidoreductase | 12-methyl-3-oxo-tridecanoyl-ACP + H+ + NADPH <-> 12-methyl-3-hydroxy-tridecanoyl-ACP + NADP+ | cytosol | 1.1.1.100 | BC45_RS17640 or BC45_RS16865 | -
EAR12M13x: 12-methyl-trans-tridec-2-enoyl-ACPNAD+ oxidoreductase (A-specific) | 12-methyl-trans-tridec-2-enoyl-ACP + H+ + NADH -> 12-methyl-tridecanoyl-ACP + NAD+ | cytosol | 1.3.1.9 | BC45_RS15600 | -
3OAS12M13: 12-methyl-tridecanoyl-ACPmalonyl-[acyl-carrier-protein] C-acyltransferase (decarboxylating) | 12-methyl-tridecanoyl-ACP + H+ + Malonyl-[acyl-carrier protein] -> 14-methyl-3-oxo-pentadecanoyl-ACP + acyl carrier protein + CO2 | cytosol | 2.3.1.41 | BC45_RS16875 and (BC45_RS17620 or BC45_RS16855) | -
3OAR14M15: 14-methyl-3-oxo-pentadecanoyl-ACPNADP+ oxidoreductase | 14-methyl-3-oxo-pentadecanoyl-ACP + H+ + NADPH <-> 14-methyl-3-hydroxy-pentadecanoyl-ACP + NADP+ | cytosol | 1.1.1.100 | BC45_RS17640 or BC45_RS16865 | -
EAR14M15x: 14-methyl-trans-pentadec-2-enoyl-ACPNAD+ oxidoreductase (A-specific) | 14-methyl-trans-pentadec-2-enoyl-ACP + H+ + NADH -> 14-methyl-pentadecanoyl-ACP + NAD+ | cytosol | 1.3.1.9 | BC45_RS15600 | -
EAR4M5x: 4-methyl-trans-pent-2-enoyl-ACPNAD+ oxidoreductase (A-specific) | 4-methyl-trans-pent-2-enoyl-ACP + H+ + NADH -> 4-methyl-pentanoyl-ACP + NAD+ | cytosol | 1.3.1.9 | BC45_RS15600 | -
3OAS4M5: 4-methyl-pentanoyl-ACPmalonyl-[acyl-carrier-protein] C-acyltransferase (decarboxylating) | 4-methyl-pentanoyl-ACP + H+ + Malonyl-[acyl-carrier protein] -> 6-methyl-3-oxo-heptanoyl-ACP + acyl carrier protein + CO2 | cytosol | 2.3.1.41 | (BC45_RS17620 or BC45_RS16855) and BC45_RS16875 | -
3OAR6M7: 6-methyl-3-oxo-heptanoyl-ACPNADP+ oxidoreductase | 6-methyl-3-oxo-heptanoyl-ACP + H+ + NADPH <-> 6-methyl-3-hydroxy-heptanoyl-ACP + NADP+ | cytosol | 1.1.1.100 | BC45_RS17640 or BC45_RS16865 | -
EAR6M7x: 6-methyl-trans-hept-2-enoyl-ACPNAD+ oxidoreductase (A-specific) | 6-methyl-trans-hept-2-enoyl-ACP + H+ + NADH -> 6-methyl-heptanoyl-ACP + NAD+ | cytosol | 1.3.1.9 | BC45_RS15600 | -
3OAS6M7: 6-methyl-heptanoyl-ACPmalonyl-[acyl-carrier-protein] C-acyltransferase (decarboxylating) | 6-methyl-heptanoyl-ACP + H+ + Malonyl-[acyl-carrier protein] -> 8-methyl-3-oxo-nonanoyl-ACP + acyl carrier protein + CO2 | cytosol | 2.3.1.41 | BC45_RS16875 and (BC45_RS16855 or BC45_RS17620) | -
3OAR8M9: 8-methyl-3-oxo-nonanoyl-ACPNADP+ oxidoreductase | 8-methyl-3-oxo-nonanoyl-ACP + H+ + NADPH <-> 8-methyl-3-hydroxy-nonanoyl-ACP + NADP+ | cytosol | 1.1.1.100 | BC45_RS16865 or BC45_RS17640 | -
EAR8M9x: 8-methyl-trans-non-2-enoyl-ACPNAD+ oxidoreductase (A-specific) | 8-methyl-trans-non-2-enoyl-ACP + H+ + NADH -> 8-methyl-nonanoyl-ACP + NAD+ | cytosol | 1.3.1.9 | BC45_RS15600 | -
3OAS8M9: 8-methyl-nonanoyl-ACPmalonyl-[acyl-carrier-protein] C-acyltransferase (decarboxylating) | 8-methyl-nonanoyl-ACP + H+ + Malonyl-[acyl-carrier protein] -> 10-methyl-3-oxo-undecanoyl-ACP + acyl carrier protein + CO2 | cytosol | 2.3.1.41 | BC45_RS16875 and (BC45_RS16855 or BC45_RS17620) | -
3OAR10M11: 10-methyl-3-oxo-undecanoyl-ACPNADP+ oxidoreductase | 10-methyl-3-oxo-undecanoyl-ACP + H+ + NADPH <-> 10-methyl-3-hydroxy-undecanoyl-ACP + NADP+ | cytosol | 1.1.1.100 | BC45_RS16865 or BC45_RS17640 | -
ECOAH12: 3-hydroxyacyl-CoA dehydratase (3-hydroxyisobutyryl-CoA) | 2-Methylprop-2-enoyl-CoA + H2O -> (S)-3-Hydroxyisobutyryl-CoA | cytosol | 4.2.1.17 | BC45_RS02970 or BC45_RS09920 | -
ECOAH9: 2-Methylprop-2-enoyl-CoA (2-Methylbut-2-enoyl-CoA) | 2-methylcrotonoyl-CoA(4-) + H2O <-> (2S,3S)-3-hydroxy-2-methylbutanoyl-CoA(4-) | cytosol | 4.2.1.17 | BC45_RS09920 or BC45_RS02970 | -
HACD9: 3-hydroxyacyl-CoA dehydrogenase (2-Methylacetoacetyl-CoA) | (2S,3S)-3-hydroxy-2-methylbutanoyl-CoA(4-) + NAD+ <-> 2-methylacetoacetyl-CoA(4-) + H+ + NADH | cytosol | 1.1.1.35 | unknown gene and (BC45_RS09920 or BC45_RS02970) | -
FACOAL140i: Fatty-Acid- Coenzyme A Ligase (Tetradecanoate) | ATP + CoA + tetradecanoate (n-C14:0) -> AMP + Diphosphate + Tetradecanoyl-CoA (n-C14:0CoA) | cytosol | 6.2.1.3 | BC45_RS13285 | -
FACOAL160i: C160 Fatty Acid Activation | ATP + CoA + Hexadecanoate (n-C16:0) -> AMP + Palmitoyl-CoA (n-C16:0CoA) + Diphosphate | cytosol | 6.2.1.3 | BC45_RS13285 | -
FACOAL161: Fatty-Acid- Coenzyme A Ligase (Hexadecenoate) | ATP + CoA + Hexadecenoate (n-C16:1) <-> AMP + Hexadecenoyl-CoA (n-C16:1CoA) + Diphosphate | cytosol | - | BC45_RS13285 | -
FACOAL180i: C180 Fatty Acid Activation | ATP + CoA + octadecanoate (n-C18:0) -> AMP + Diphosphate + Stearoyl-CoA (n-C18:0CoA) | cytosol | 6.2.1.3 | BC45_RS13285 | -
FACOAL181i: C181 Fatty Acid Activation | ATP + CoA + octadecenoate (n-C18:1) -> AMP + Octadecenoyl-CoA (n-C18:1CoA) + Diphosphate | cytosol | 6.2.1.3 | BC45_RS13285 | -
FACOALAI15: fatty-acid--CoA ligase (ANTEISO15) | ATP + CoA + Fatty acid (Anteiso-C15:0) <-> fa4coa,Anteiso-C15:0 CoA Anteisopentadecanoyl-CoA + AMP + Diphosphate | cytosol | 6.2.1.3 | BC45_RS13285 | -
FACOALAI17: fatty-acid--CoA ligase (ANTEISO17) | ATP + CoA + Fatty acid (Anteiso-C17:0) <-> fa12coa,Anteiso-C17:0 CoA Anteisoheptadecanoyl-CoA + AMP + Diphosphate | cytosol | 6.2.1.3 | BC45_RS13285 | -
FACOALI14: fatty-acid--CoA ligase (ISO14) | ATP + CoA + Fatty acid (Iso-C14:0) <-> AMP + fa1coa,Iso-C14:0 CoA Isotetradecanoyl-CoA + Diphosphate | cytosol | 6.2.1.3 | BC45_RS13285 | -
FACOALI15: fatty-acid--CoA ligase (ISO15) | ATP + CoA + Fatty acid (Iso-C15:0) <-> AMP + fa3coa,Iso-C15:0 CoA Isopentadecanoyl-CoA + Diphosphate | cytosol | 6.2.1.3 | BC45_RS13285 | -
FACOALI16: fatty-acid--CoA ligase (ISO16) | ATP + CoA + Fatty acid (iso-C16:0) <-> AMP + fa6coa,Iso-C16:0 CoA Isohexadecanoyl-CoA + Diphosphate | cytosol | 6.2.1.3 | BC45_RS13285 | -
FACOALI17: fatty-acid--CoA ligase (ISO17) | ATP + CoA + Fatty acid (Iso-C17:0) <-> AMP + fa11coa, Iso-C17:0 CoA Isoheptadecanoyl-CoA + Diphosphate | cytosol | 6.2.1.3 | BC45_RS13285 | -
HACD1: 3-hydroxyacyl-CoA dehydrogenase (acetoacetyl-CoA) | Acetoacetyl-CoA + H+ + NADH <-> (S)-3-hydroxybutanoyl-CoA(4-) + NAD+ | cytosol | 1.1.1.35 | unknown gene and (BC45_RS09920 or BC45_RS02970) | -
ECOAH1: 3-hydroxyacyl-CoA dehydratase (3-hydroxybutanoyl-CoA) | (S)-3-hydroxybutanoyl-CoA(4-) <-> crotonoyl-CoA(4-) + H2O | cytosol | 4.2.1.17 | BC45_RS09920 or BC45_RS02970 | -
HACD2: 3-hydroxyacyl-CoA dehydrogenase (3-oxohexanoyl-CoA) | 3-Oxohexanoyl-CoA + H+ + NADH <-> (S)-3-Hydroxyhexanoyl-CoA + NAD+ | cytosol | 1.1.1.35 | unknown gene and (BC45_RS09920 or BC45_RS02970) | -
HACD3: 3-hydroxyacyl-CoA dehydrogenase (3-oxooctanoyl-CoA) | 3-Oxooctanoyl-CoA + H+ + NADH <-> (S)-3-Hydroxyoctanoyl-CoA + NAD+ | cytosol | 1.1.1.35 | unknown gene and (BC45_RS09920 or BC45_RS02970) | -
ECOAH3: 3-hydroxyacyl-CoA dehydratase (3-hydroxyoctanoyl-CoA) | (S)-3-Hydroxyoctanoyl-CoA <-> H2O + trans-Oct-2-enoyl-CoA | cytosol | 4.2.1.17 | BC45_RS02970 or BC45_RS09920 | -
HACD4: 3-hydroxyacyl-CoA dehydrogenase (3-oxodecanoyl-CoA) | 3-Oxodecanoyl-CoA + H+ + NADH <-> (S)-3-Hydroxydecanoyl-CoA + NAD+ | cytosol | 1.1.1.35 | (BC45_RS09920 or BC45_RS02970) and unknown gene | -
ECOAH4: 3-hydroxyacyl-CoA dehydratase (3-hydroxydecanoyl-CoA) | (S)-3-Hydroxydecanoyl-CoA <-> trans-Dec-2-enoyl-CoA + H2O | cytosol | 4.2.1.17 | BC45_RS02970 or BC45_RS09920 | -
HACD5: 3-hydroxyacyl-CoA dehydrogenase (3-oxododecanoyl-CoA) | 3-Oxododecanoyl-CoA + H+ + NADH <-> (S)-3-Hydroxydodecanoyl-CoA + NAD+ | cytosol | 1.1.1.35 | (BC45_RS09920 or BC45_RS02970) and unknown gene | -
ECOAH5: 3-hydroxyacyl-CoA dehydratase (3-hydroxydodecanoyl-CoA) | (S)-3-Hydroxydodecanoyl-CoA <-> trans-Dodec-2-enoyl-CoA + H2O | cytosol | 4.2.1.17 | BC45_RS09920 or BC45_RS02970 | -
HACD6: 3-hydroxyacyl-CoA dehydrogenase (3-oxotetradecanoyl-CoA) | 3-Oxotetradecanoyl-CoA + H+ + NADH <-> (S)-3-Hydroxytetradecanoyl-CoA + NAD+ | cytosol | 1.1.1.35 | (BC45_RS09920 or BC45_RS02970) and unknown gene | -
ECOAH6: 3-hydroxyacyl-CoA dehydratase (3-hydroxytetradecanoyl-CoA) | (S)-3-Hydroxytetradecanoyl-CoA <-> H2O + trans-Tetradec-2-enoyl-CoA | cytosol | 4.2.1.17 | BC45_RS02970 or BC45_RS09920 | -
HACD7: 3-hydroxyacyl-CoA dehydrogenase (3-oxohexadecanoyl-CoA) | 3-oxopalmitoyl-CoA(4-) + H+ + NADH <-> (S)-3-Hydroxyhexadecanoyl-CoA + NAD+ | cytosol | 1.1.1.35 | (BC45_RS02970 or BC45_RS09920) and unknown gene | -
ECOAH7: 3-hydroxyacyl-CoA dehydratase (3-hydroxyhexadecanoyl-CoA) | (S)-3-Hydroxyhexadecanoyl-CoA <-> H2O + trans-Hexadec-2-enoyl-CoA | cytosol | 4.2.1.17 | BC45_RS09920 or BC45_RS02970 | -
HADPCOADH3: 3-hydroxyadipyl-CoA dehydrogenase (NADH) | (3S)-3-Hydroxyadipyl-CoA + NAD+ -> H+ + NADH + 3-Oxoadipyl-CoA | cytosol | 1.1.1.35 | unknown gene and (BC45_RS02970 or BC45_RS09920) | -
KAS14: beta-ketoacyl-ACP synthase | Acetyl-ACP + H+ + Malonyl-[acyl-carrier protein] -> acyl carrier protein + Acetoacetyl-ACP + CO2 | cytosol | 2.3.1.41 | ((BC45_RS17620 or BC45_RS16855) and BC45_RS16875) or BC45_RS10010 | -
3OAR40: 3-oxoacyl-[acyl-carrier-protein] reductase (n-C4:0) | Acetoacetyl-ACP + H+ + NADPH <-> (3R)-3-Hydroxyacyl-[acyl-carrier protein] + NADP+ | cytosol | 1.1.1.100 | BC45_RS17640 or BC45_RS16865 | -
3HAD40: 3-hydroxyacyl-[acyl-carrier-protein] dehydratase (n-C4:0) | (3R)-3-Hydroxyacyl-[acyl-carrier protein] -> But-2-enoyl-[acyl-carrier protein] + H2O | cytosol | 4.2.1.59 | - | -
EAR40x: enoyl-[acyl-carrier-protein] reductase (NADH) (n-C4:0) | But-2-enoyl-[acyl-carrier protein] + H+ + NADH -> Butyryl-ACP (n-C4:0ACP) + NAD+ | cytosol | 1.3.1.9 | BC45_RS15600 | -
3OAS60: 3-oxoacyl-[acyl-carrier-protein] synthase (n-C6:0) | Butyryl-ACP (n-C4:0ACP) + H+ + Malonyl-[acyl-carrier protein] -> 3-Oxohexanoyl-[acyl-carrier protein] + acyl carrier protein + CO2 | cytosol | 2.3.1.41 | (BC45_RS16875 and (BC45_RS17620 or BC45_RS16855)) or BC45_RS10010 | -
3OAR60: 3-oxoacyl-[acyl-carrier-protein] reductase (n-C6:0) | 3-Oxohexanoyl-[acyl-carrier protein] + H+ + NADPH <-> (R)-3-Hydroxyhexanoyl-[acyl-carrier protein] + NADP+ | cytosol | 1.1.1.100 | BC45_RS17640 or BC45_RS16865 | -
3HAD60: 3-hydroxyacyl-[acyl-carrier-protein] dehydratase (n-C6:0) | (R)-3-Hydroxyhexanoyl-[acyl-carrier protein] -> H2O + trans-Hex-2-enoyl-[acyl-carrier protein] | cytosol | 4.2.1.59 | - | -
EAR60x: enoyl-[acyl-carrier-protein] reductase (NADH) (n-C6:0) | H+ + NADH + trans-Hex-2-enoyl-[acyl-carrier protein] -> Hexanoyl-ACP (n-C6:0ACP) + NAD+ | cytosol | 1.3.1.9 | BC45_RS15600 | -
3OAS80: 3-oxoacyl-[acyl-carrier-protein] synthase (n-C8:0) | H+ + Hexanoyl-ACP (n-C6:0ACP) + Malonyl-[acyl-carrier protein] -> 3-Oxooctanoyl-[acyl-carrier protein] + acyl carrier protein + CO2 | cytosol | 2.3.1.41 | ((BC45_RS17620 or BC45_RS16855) and BC45_RS16875) or BC45_RS10010 | -
3OAR80: 3-oxoacyl-[acyl-carrier-protein] reductase (n-C8:0) | 3-Oxooctanoyl-[acyl-carrier protein] + H+ + NADPH <-> (R)-3-Hydroxyoctanoyl-[acyl-carrier protein] + NADP+ | cytosol | 1.1.1.100 | BC45_RS16865 or BC45_RS17640 | -
3HAD80: 3-hydroxyacyl-[acyl-carrier-protein] dehydratase (n-C8:0) | (R)-3-Hydroxyoctanoyl-[acyl-carrier protein] -> H2O + trans-Oct-2-enoyl-[acyl-carrier protein] | cytosol | 4.2.1.59 | - | -
EAR80x: enoyl-[acyl-carrier-protein] reductase (NADH) (n-C8:0) | H+ + NADH + trans-Oct-2-enoyl-[acyl-carrier protein] -> NAD+ + Octanoyl-ACP (n-C8:0ACP) | cytosol | 1.3.1.9 | BC45_RS15600 | -
3OAS100: 3-oxoacyl-[acyl-carrier-protein] synthase (n-C10:0) | H+ + Malonyl-[acyl-carrier protein] + Octanoyl-ACP (n-C8:0ACP) -> 3-Oxodecanoyl-[acyl-carrier protein] + acyl carrier protein + CO2 | cytosol | 2.3.1.41 | (BC45_RS16875 and (BC45_RS16855 or BC45_RS17620)) or BC45_RS10010 | -
3OAR100: 3-oxoacyl-[acyl-carrier-protein] reductase (n-C10:0) | 3-Oxodecanoyl-[acyl-carrier protein] + H+ + NADPH <-> (R)-3-Hydroxydecanoyl-[acyl-carrier protein] + NADP+ | cytosol | 1.1.1.100 | BC45_RS16865 or BC45_RS17640 | -
3HAD100: 3-hydroxyacyl-[acyl-carrier-protein] dehydratase (n-C10:0) | (R)-3-Hydroxydecanoyl-[acyl-carrier protein] -> H2O + trans-Dec-2-enoyl-[acyl-carrier protein] | cytosol | 4.2.1.59 | - | -
EAR100x: enoyl-[acyl-carrier-protein] reductase (NADH) (n-C10:0) | H+ + NADH + trans-Dec-2-enoyl-[acyl-carrier protein] -> Decanoyl-ACP (n-C10:0ACP) + NAD+ | cytosol | 1.3.1.9 | BC45_RS15600 | -
3OAS120: 3-oxoacyl-[acyl-carrier-protein] synthase (n-C12:0) | Decanoyl-ACP (n-C10:0ACP) + H+ + Malonyl-[acyl-carrier protein] -> 3-Oxododecanoyl-[acyl-carrier protein] + acyl carrier protein + CO2 | cytosol | 2.3.1.41 | ((BC45_RS17620 or BC45_RS16855) and BC45_RS16875) or BC45_RS10010 | -
3OAR120: 3-oxoacyl-[acyl-carrier-protein] reductase (n-C12:0) | 3-Oxododecanoyl-[acyl-carrier protein] + H+ + NADPH <-> (R)-3-Hydroxydodecanoyl-[acyl-carrier protein] + NADP+ | cytosol | 1.1.1.100 | BC45_RS16865 or BC45_RS17640 | -
3HAD120: 3-hydroxyacyl-[acyl-carrier-protein] dehydratase (n-C12:0) | (R)-3-Hydroxydodecanoyl-[acyl-carrier protein] -> H2O + trans-Dodec-2-enoyl-[acyl-carrier protein] | cytosol | 4.2.1.59 | - | -
EAR120x: enoyl-[acyl-carrier-protein] reductase (NADH) (n-C12:0) | H+ + NADH + trans-Dodec-2-enoyl-[acyl-carrier protein] -> Dodecanoyl-ACP (n-C12:0ACP) + NAD+ | cytosol | 1.3.1.9 | BC45_RS15600 | -
3OAS140: 3-oxoacyl-[acyl-carrier-protein] synthase (n-C14:0) | Dodecanoyl-ACP (n-C12:0ACP) + H+ + Malonyl-[acyl-carrier protein] -> 3-Oxotetradecanoyl-[acyl-carrier protein] + acyl carrier protein + CO2 | cytosol | 2.3.1.41 | ((BC45_RS16855 or BC45_RS17620) and BC45_RS16875) or BC45_RS10010 | -
3OAR140: 3-oxoacyl-[acyl-carrier-protein] reductase (n-C14:0) | 3-Oxotetradecanoyl-[acyl-carrier protein] + H+ + NADPH <-> (R)-3-Hydroxytetradecanoyl-[acyl-carrier protein] + NADP+ | cytosol | 1.1.1.100 | BC45_RS16865 or BC45_RS17640 | -
3HAD140: 3-hydroxyacyl-[acyl-carrier-protein] dehydratase (n-C14:0) | (R)-3-Hydroxytetradecanoyl-[acyl-carrier protein] -> H2O + trans-Tetradec-2-enoyl-[acyl-carrier protein] | cytosol | 4.2.1.59 | - | -
EAR140x: enoyl-[acyl-carrier-protein] reductase (NADH) (n-C14:0) | H+ + NADH + trans-Tetradec-2-enoyl-[acyl-carrier protein] -> Myristoyl-ACP (n-C14:0ACP) + NAD+ | cytosol | 1.3.1.9 | BC45_RS15600 | -
3OAS160: 3-oxoacyl-[acyl-carrier-protein] synthase (n-C16:0) | H+ + Malonyl-[acyl-carrier protein] + Myristoyl-ACP (n-C14:0ACP) -> 3-Oxohexadecanoyl-[acyl-carrier protein] + acyl carrier protein + CO2 | cytosol | 2.3.1.41 | (BC45_RS16875 and (BC45_RS16855 or BC45_RS17620)) or BC45_RS10010 | -
3OAR160: 3-oxoacyl-[acyl-carrier-protein] reductase (n-C16:0) | 3-Oxohexadecanoyl-[acyl-carrier protein] + H+ + NADPH <-> R-3-hydroxypalmitoyl-[acyl-carrier protein] + NADP+ | cytosol | 1.1.1.100 | BC45_RS17640 or BC45_RS16865 | -
3HAD160: 3-hydroxyacyl-[acyl-carrier-protein] dehydratase (n-C16:0) | R-3-hydroxypalmitoyl-[acyl-carrier protein] -> H2O + trans-Hexadec-2-enoyl-[acyl-carrier protein] | cytosol | 4.2.1.59 | - | -
EAR160x: enoyl-[acyl-carrier-protein] reductase (NADH) (n-C16:0) | H+ + NADH + trans-Hexadec-2-enoyl-[acyl-carrier protein] -> NAD+ + Palmitoyl-ACP (n-C16:0ACP) | cytosol | 1.3.1.9 | BC45_RS15600 | -
3OAS180: 3-oxoacyl-[acyl-carrier-protein] synthase (n-C18:0) | H+ + Malonyl-[acyl-carrier protein] + Palmitoyl-ACP (n-C16:0ACP) -> 3-Oxooctadecanoyl-[acyl-carrier protein] + acyl carrier protein + CO2 | cytosol | 2.3.1.41 | BC45_RS16875 and (BC45_RS17620 or BC45_RS16855) | -
3OAR180: 3-oxoacyl-[acyl-carrier-protein] reductase (n-C18:0) | 3-Oxooctadecanoyl-[acyl-carrier protein] + H+ + NADPH <-> (R)-3-Hydroxyoctadecanoyl-[acyl-carrier protein] + NADP+ | cytosol | 1.1.1.100 | BC45_RS17640 or BC45_RS16865 | -
3HAD180: 3-hydroxyacyl-[acyl-carrier-protein] dehydratase (n-C18:0) | (R)-3-Hydroxyoctadecanoyl-[acyl-carrier protein] -> H2O + trans-octadec-2-enoyl-[acyl-carrier protein] | cytosol | 4.2.1.59 | - | -
EAR180x: enoyl-[acyl-carrier-protein] reductase (NADH) (n-C18:0) | H+ + NADH + trans-octadec-2-enoyl-[acyl-carrier protein] -> NAD+ + Octadecanoyl-ACP (n-C18:0ACP) | cytosol | 1.3.1.9 | BC45_RS15600 | -